One subsystem of Path2Models BMID000000141222, a genome-scale metabolic model of Geobacillus sp. (strain Y412MC61): 3 reactions and 7 genes.
The model assigns no subsystems; reactions are grouped by the KEGG pathway of their KEGG reaction, so a group may be only a fragment of its pathway. Arrows are two-way because the pipeline did not curate directions.

- H(+) + D-alanyl-D-alanine + ADP + phosphate <=> 2 D-alanine zwitterion + ATP in the intracellular. D-alanine:D-alanine ligase (ADP-forming) (EC 6.3.2.4), encoded by GYMC61_1084 or MetaCyc_GI3L_1137_MONOMER.
- pyruvate + D-glutamate <=> D-alanine zwitterion + 2-oxoglutarate in the intracellular. D-Alanine:2-oxoglutarate aminotransferase (EC 2.6.1.21), encoded by GYMC61_1476 or MetaCyc_GI3L_1568_MONOMER.
- D-alanine zwitterion <=> L-alanine zwitterion in the intracellular. alanine racemase (EC 5.1.1.1), encoded by GYMC61_1091 or MetaCyc_GI3L_1997_MONOMER or MetaCyc_GI3L_1144_MONOMER.

Subsystem: D-Alanine metabolism